Pathway: Metabolic pathways - Bibersteinia trehalosi USDA-ARS-USMARC-192 (part 5 of 6)
KEGG pathway bto01100
Organism: Bibersteinia trehalosi USDA-ARS-USMARC-192 (Prokaryotes > Bacteria > other Gammaproteobacteria > Bibersteinia)
Projected from a reference pathway through KEGG orthologs, so not all of it need apply to this organism.

## Further reactions
  L-Cysteate <=> 3-Sulfopyruvate. L-Cysteate + 2-Oxoglutarate <=> 3-Sulfopyruvate + L-Glutamate (R02433, EC 2.6.1.1). Catalysed by aspartate aminotransferase: WQG_12470.
  D-Alanine <=> D-Alanyl-D-alanine. ATP + 2 D-Alanine <=> ADP + Orthophosphate + D-Alanyl-D-alanine (R01150, EC 6.3.2.4). Catalysed by D-alanine-D-alanine ligase: WQG_5570.
  L-Cysteine <=> D-Cysteine (R00903, EC 5.1.1.10). Catalysed by amino-acid racemase: WQG_5340.
  3-Sulfinylpyruvate <=> 3-Sulfino-L-alanine. 3-Sulfino-L-alanine + 2-Oxoglutarate <=> 3-Sulfinylpyruvate + L-Glutamate (R02619, EC 2.6.1.1). Catalysed by aspartate aminotransferase: WQG_12470.
  L-Cysteine + [Enzyme]-cysteine <=> [Enzyme]-S-sulfanylcysteine. [Enzyme]-cysteine + L-Cysteine <=> [Enzyme]-S-sulfanylcysteine + L-Alanine (R07460, EC 2.8.1.7). Catalysed by cysteine desulfurase: WQG_13550.
  Pyruvate <=> (R)-Lactate. (R)-Lactate + Quinone <=> Pyruvate + Hydroquinone (R11591, EC 1.1.5.12). Catalysed by D-lactate dehydrogenase (quinone): WQG_11170.
  Mercaptopyruvate <=> L-Cysteine. L-Cysteine + 2-Oxoglutarate <=> Mercaptopyruvate + Glutamate (R00896, EC 2.6.1.1). Catalysed by aspartate aminotransferase: WQG_12470.
  Phosphoenolpyruvate <=> Pyruvate. Nucleoside triphosphate + Pyruvate <=> NDP + Phosphoenolpyruvate (R02320, EC 2.7.1.40). Catalysed by pyruvate kinase: WQG_15220.
  Oxaloacetate <=> Pyruvate. Oxaloacetate + 2 Sodium cation <=> Pyruvate + CO2 + 2 Sodium cation (R12212, EC 7.2.4.2). Catalysed by oxaloacetate decarboxylase (Na+ extruding) subunit alpha: WQG_15850; oxaloacetate decarboxylase (Na+ extruding) subunit gamma: WQG_15860; carboxybiotin decarboxylase: WQG_15840.
  Glyoxylate <=> Glycolate. Glycolate + NAD+ <=> Glyoxylate + NADH + H+ (R00717, EC 1.1.1.29). Catalysed by glycerate dehydrogenase: WQG_16290.
  2-Oxoglutarate <=> Succinyl-CoA. 2-Oxoglutarate + CoA + NAD+ <=> Succinyl-CoA + CO2 + NADH + H+ (R08549, EC 1.2.1.105). Catalysed by 2-oxoglutarate dehydrogenase E1 component: WQG_13220; dihydrolipoyl dehydrogenase: WQG_11360; 2-oxoglutarate dehydrogenase E2 component (dihydrolipoamide succinyltransferase): WQG_13230.
  D-Glutamate <=> D-Glutamine. D-Glutamine + H2O <=> D-Glutamate + Ammonia (R01579, EC 3.5.1.2). Catalysed by glutaminase: WQG_8900.
  L-Glutamine <=> D-Glutamine (R00579, EC 5.1.1.10). Catalysed by amino-acid racemase: WQG_5340.
  2-Methylprop-2-enoyl-CoA <=> (S)-3-Hydroxyisobutyryl-CoA. 2-Methylprop-2-enoyl-CoA + H2O <=> (S)-3-Hydroxyisobutyryl-CoA (R04224, EC 4.2.1.17). Catalysed by 3-hydroxyacyl-CoA dehydrogenase / enoyl-CoA hydratase / 3-hydroxybutyryl-CoA epimerase: WQG_9520.
  (S)-Methylmalonate semialdehyde <=> Propanoyl-CoA. (S)-Methylmalonate semialdehyde + CoA + NAD+ <=> Propanoyl-CoA + CO2 + NADH + H+ (R00935, EC 1.2.1.27). Catalysed by malonate-semialdehyde dehydrogenase (acetylating) / methylmalonate-semialdehyde dehydrogenase: WQG_22390.
  L-Phenylalanine <=> 2-Phenylacetamide. L-Phenylalanine + Oxygen <=> 2-Phenylacetamide + CO2 (R00698, EC 1.11.1.21). Catalysed by catalase-peroxidase: WQG_18730.
  4-Hydroxyphenylacetate <=> 3,4-Dihydroxyphenylacetate. 4-Hydroxyphenylacetate + Oxygen + NADH + H+ <=> 3,4-Dihydroxyphenylacetate + NAD+ + H2O (R02698, EC 1.14.14.9). Catalysed by flavin reductase (NADH): WQG_18690.
  4-Coumaryl alcohol <=> p-Hydroxyphenyl lignin (R04007, EC 1.11.1.21). Catalysed by catalase-peroxidase: WQG_18730.
  Coniferyl alcohol <=> Guaiacyl lignin (R02596, EC 1.11.1.21). Catalysed by catalase-peroxidase: WQG_18730.
  Sinapyl alcohol <=> Syringyl lignin (R03919, EC 1.11.1.21). Catalysed by catalase-peroxidase: WQG_18730.
  Itaconate <=> Itaconyl-CoA. ATP + Itaconate + CoA <=> ADP + Orthophosphate + Itaconyl-CoA (R02404, EC 6.2.1.5). Catalysed by succinyl-CoA synthetase alpha subunit: WQG_6090; succinyl-CoA synthetase beta subunit: WQG_6080.
  2-Deoxy-5-keto-D-gluconic acid 6-phosphate <=> 2-Deoxy-5-keto-D-gluconic acid. 2-Deoxy-5-keto-D-gluconic acid + ATP <=> 2-Deoxy-5-keto-D-gluconic acid 6-phosphate + ADP (R05661, EC 2.7.1.92). Catalysed by 5-dehydro-2-deoxygluconokinase: WQG_22480.
  GTP <=> GMP. GTP + H2O <=> GMP + Diphosphate (R00426, EC 3.6.1.9). Catalysed by nucleoside triphosphate diphosphatase: WQG_12780.
  GTP <=> Guanosine 3'-diphosphate 5'-triphosphate. ATP + GTP <=> AMP + Guanosine 3'-diphosphate 5'-triphosphate (R00429, EC 2.7.6.5). Catalysed by GTP pyrophosphokinase: WQG_14040; GTP diphosphokinase / guanosine-3',5'-bis(diphosphate) 3'-diphosphatase: WQG_21040.
  Guanosine 3'-diphosphate 5'-triphosphate <=> Guanosine 3',5'-bis(diphosphate). Guanosine 3'-diphosphate 5'-triphosphate + H2O <=> Guanosine 3',5'-bis(diphosphate) + Orthophosphate (R03409, EC 3.6.1.11, 3.6.1.40). Catalysed by exopolyphosphatase / guanosine-5'-triphosphate,3'-diphosphate pyrophosphatase: WQG_12770.
  Guanosine 3',5'-bis(diphosphate) <=> GDP. Guanosine 3',5'-bis(diphosphate) + H2O <=> GDP + Diphosphate (R00336, EC 3.1.7.2). Catalysed by GTP diphosphokinase / guanosine-3',5'-bis(diphosphate) 3'-diphosphatase: WQG_21040.
  GDP <=> GTP. GTP + Pyruvate <=> GDP + Phosphoenolpyruvate (R00430, EC 2.7.1.40). Catalysed by pyruvate kinase: WQG_15220.
  GTP <=> 3',5'-Cyclic GMP. GTP <=> 3',5'-Cyclic GMP + Diphosphate (R00434, EC 4.6.1.1). Catalysed by adenylate cyclase, class 1: WQG_17580.
  Guanine <=> GMP. GMP + Diphosphate <=> Guanine + 5-Phospho-alpha-D-ribose 1-diphosphate (R01229, EC 2.4.2.22, 2.4.2.8). Catalysed by hypoxanthine phosphoribosyltransferase: WQG_11950; xanthine phosphoribosyltransferase: WQG_8030.
  Xanthine <=> Xanthosine 5'-phosphate. Xanthosine 5'-phosphate + Diphosphate <=> Xanthine + 5-Phospho-alpha-D-ribose 1-diphosphate (R02142, EC 2.4.2.22, 2.4.2.8). Catalysed by hypoxanthine phosphoribosyltransferase: WQG_11950; xanthine phosphoribosyltransferase: WQG_8030.
  Xanthosine 5'-phosphate <=> Xanthosine. Xanthosine 5'-phosphate + H2O <=> Xanthosine + Orthophosphate (R02719, EC 3.1.3.5). Catalysed by 5'/3'-nucleotidase: WQG_20550; 5'-nucleotidase / UDP-sugar diphosphatase: WQG_12520.
  Xanthosine <=> Xanthine. Xanthosine + Orthophosphate <=> Xanthine + alpha-D-Ribose 1-phosphate (R02297, EC 2.4.2.1). Catalysed by purine-nucleoside phosphorylase: WQG_19040.
  dGTP <=> dGMP. dGTP + H2O <=> dGMP + Diphosphate (R01855, EC 3.6.1.-). Catalysed by XTP/dITP diphosphohydrolase: WQG_8930.
  dGTP <=> Deoxyguanosine. dGTP + H2O <=> Deoxyguanosine + Triphosphate (R01856, EC 3.1.5.1). Catalysed by dGTPase: WQG_4080.
  Deoxyguanosine <=> dGMP. dGMP + H2O <=> Deoxyguanosine + Orthophosphate (R01968, EC 3.1.3.5). Catalysed by 5'/3'-nucleotidase: WQG_20550; 5'-nucleotidase / UDP-sugar diphosphatase: WQG_12520.
  Deoxyguanosine <=> Guanine. Deoxyguanosine + Orthophosphate <=> Guanine + 2-Deoxy-D-ribose 1-phosphate (R01969, EC 2.4.2.1). Catalysed by purine-nucleoside phosphorylase: WQG_19040.
  GTP <=> dGTP. GTP + Formate <=> dGTP + CO2 + H2O (R11633, EC 1.1.98.6). Catalysed by ribonucleoside-triphosphate reductase (formate): WQG_9650.
  Dihydrofolate <=> Folate. Dihydrofolate + NAD+ <=> Folate + NADH + H+ (R02235, EC 1.5.1.3). Catalysed by dihydrofolate reductase: WQG_13060.
  Folate <=> Tetrahydrofolate. Tetrahydrofolate + 2 NAD+ <=> Folate + 2 NADH + 2 H+ (R00937, EC 1.5.1.3). Catalysed by dihydrofolate reductase: WQG_13060.
  Folinic acid <=> 5,10-Methenyltetrahydrofolate. ATP + Folinic acid + H+ <=> ADP + Orthophosphate + 5,10-Methenyltetrahydrofolate (R02301, EC 6.3.3.2). Catalysed by 5-formyltetrahydrofolate cyclo-ligase: WQG_4890.
  Tetrahydrofolate <=> 10-Formyltetrahydrofolate. L-Methionyl-tRNA + 10-Formyltetrahydrofolate <=> Tetrahydrofolate + N-Formylmethionyl-tRNA (R03940, EC 2.1.2.9). Catalysed by methionyl-tRNA formyltransferase: WQG_4670.
  Tetrahydrofolate <=> 5,10-Methenyltetrahydrofolate. 5'-Phosphoribosylglycinamide + 5,10-Methenyltetrahydrofolate + H2O <=> 5'-Phosphoribosyl-N-formylglycinamide + Tetrahydrofolate (R04326, EC 2.1.2.2). Catalysed by phosphoribosylglycinamide formyltransferase 1: WQG_11110.
  Folate <=> Tetrahydrofolate. Tetrahydrofolate + 2 NADP+ <=> Folate + 2 NADPH + 2 H+ (R00940, EC 1.5.1.3). Catalysed by dihydrofolate reductase: WQG_13060.
  Dihydrofolate <=> Folate. Dihydrofolate + NADP+ <=> Folate + NADPH + H+ (R02236, EC 1.5.1.3). Catalysed by dihydrofolate reductase: WQG_13060.
  Thiosulfate <=> Sulfite. Thiosulfate + Cyanide ion <=> Sulfite + Thiocyanate (R01931, EC 2.8.1.1). Catalysed by thiosulfate sulfurtransferase: WQG_7100.
  P1,P4-Bis(5'-adenosyl)tetraphosphate <=> ADP. P1,P4-Bis(5'-adenosyl)tetraphosphate + H2O <=> 2 ADP (R00125, EC 3.6.1.41). Catalysed by bis(5'-nucleosyl)-tetraphosphatase (symmetrical): WQG_10850.
  AMP <=> Adenine. AMP + H2O <=> Adenine + D-Ribose 5-phosphate (R00182, EC 3.2.2.4). Catalysed by pyrimidine/purine-5'-nucleotide nucleosidase: WQG_19450.
  Adenosine <=> Adenine. Adenosine + Orthophosphate <=> Adenine + alpha-D-Ribose 1-phosphate (R01561, EC 2.4.2.1). Catalysed by purine-nucleoside phosphorylase: WQG_19040; purine-nucleoside/S-methyl-5'-thioadenosine phosphorylase / adenosine deaminase: WQG_14340.
  AMP <=> Adenine. AMP + Diphosphate <=> Adenine + 5-Phospho-alpha-D-ribose 1-diphosphate (R00190, EC 2.4.2.7). Catalysed by adenine phosphoribosyltransferase: WQG_12110.
  ATP <=> AMP. ATP + H2O <=> AMP + Diphosphate (R00087, EC 3.6.1.9). Catalysed by nucleoside triphosphate diphosphatase: WQG_12780.
  ATP <=> 3',5'-Cyclic AMP. ATP <=> 3',5'-Cyclic AMP + Diphosphate (R00089, EC 4.6.1.1). Catalysed by adenylate cyclase, class 1: WQG_17580.
  3',5'-Cyclic AMP <=> AMP. 3',5'-Cyclic AMP + H2O <=> AMP (R00191, EC 3.1.4.53). Catalysed by 3',5'-cyclic-AMP phosphodiesterase: WQG_20740.
  dATP <=> dADP. dATP + Pyruvate <=> dADP + Phosphoenolpyruvate (R01138, EC 2.7.1.40). Catalysed by pyruvate kinase: WQG_15220.
  dADP <=> dAMP. ATP + dAMP <=> ADP + dADP (R01547, EC 2.7.4.3). Catalysed by adenylate kinase: WQG_6200.
  dAMP <=> Deoxyadenosine. dAMP + H2O <=> Deoxyadenosine + Orthophosphate (R02088, EC 3.1.3.5). Catalysed by 5'/3'-nucleotidase: WQG_20550; 5'-nucleotidase / UDP-sugar diphosphatase: WQG_12520.
  Deoxyadenosine <=> Adenine. Deoxyadenosine + Orthophosphate <=> Adenine + 2-Deoxy-D-ribose 1-phosphate (R02557, EC 2.4.2.1). Catalysed by purine-nucleoside phosphorylase: WQG_19040.
  ATP <=> dATP. ATP + Formate <=> dATP + CO2 + H2O (R11634, EC 1.1.98.6). Catalysed by ribonucleoside-triphosphate reductase (formate): WQG_9650.
  Dimethyl sulfide <=> Dimethyl sulfoxide. Dimethyl sulfide + Menaquinone + H2O <=> Dimethyl sulfoxide + Menaquinol (R09501, EC 1.8.5.3). Catalysed by anaerobic dimethyl sulfoxide reductase subunit A: WQG_10790; anaerobic dimethyl sulfoxide reductase subunit B: WQG_10780; anaerobic dimethyl sulfoxide reductase subunit C: WQG_10770.
  1-(5'-Phosphoribosyl)-5-amino-4-imidazolecarboxamide <=> 5-Amino-4-imidazolecarboxyamide. 1-(5'-Phosphoribosyl)-5-amino-4-imidazolecarboxamide + Diphosphate <=> 5-Amino-4-imidazolecarboxyamide + 5-Phospho-alpha-D-ribose 1-diphosphate (R04378, EC 2.4.2.7). Catalysed by adenine phosphoribosyltransferase: WQG_12110.
  Inosine <=> Hypoxanthine. Inosine + H2O <=> Hypoxanthine + D-Ribose (R01770, EC 3.2.2.2). Catalysed by inosine/uridine nucleosidase: WQG_19990.
  Hypoxanthine <=> Deoxyinosine. Deoxyinosine + Orthophosphate <=> Hypoxanthine + 2-Deoxy-D-ribose 1-phosphate (R02748, EC 2.4.2.1). Catalysed by purine-nucleoside phosphorylase: WQG_19040.
  IMP <=> Hypoxanthine. IMP + Diphosphate <=> Hypoxanthine + 5-Phospho-alpha-D-ribose 1-diphosphate (R01132, EC 2.4.2.8). Catalysed by hypoxanthine phosphoribosyltransferase: WQG_11950.
  IMP <=> GMP. IMP + Ammonia + NADP+ <=> GMP + NADPH + H+ (R01134, EC 1.7.1.7). Catalysed by GMP reductase: WQG_17860.
  Dimethylallyl diphosphate <=> tRNA containing 6-isopentenyladenosine. Dimethylallyl diphosphate + tRNA adenine <=> Diphosphate + tRNA containing 6-isopentenyladenosine (R01122, EC 2.5.1.75). Catalysed by tRNA dimethylallyltransferase: WQG_2160.
  3-Methyl-2-oxobutanoic acid <=> L-Valine. L-Valine + Pyruvate <=> 3-Methyl-2-oxobutanoic acid + L-Alanine (R01215, EC 2.6.1.66). Catalysed by alanine-synthesizing transaminase: WQG_6270.
  2-Oxobutanoate <=> Propanoyl-CoA. 2-Oxobutanoate + CoA <=> Propanoyl-CoA + Formate (R06987, EC 2.3.1.54). Catalysed by formate C-acetyltransferase: WQG_6030.
  D-Fructose <=> D-Fructose 6-phosphate. ATP + D-Fructose <=> ADP + D-Fructose 6-phosphate (R00760, EC 2.7.1.4). Catalysed by fructokinase: WQG_19380.
  D-Fructose 1-phosphate <=> Glycerone phosphate. D-Fructose 1-phosphate <=> Glycerone phosphate + D-Glyceraldehyde (R02568, EC 4.1.2.13). Catalysed by fructose-bisphosphate aldolase, class II: WQG_7630.
  D-Fructose 1-phosphate <=> D-Fructose 1,6-bisphosphate. ATP + D-Fructose 1-phosphate <=> ADP + D-Fructose 1,6-bisphosphate (R13203, EC 2.7.1.56). Catalysed by 1-phosphofructokinase: WQG_5360.
  D-Mannose <=> D-Mannose 6-phosphate. Protein N(pi)-phospho-L-histidine + D-Mannose <=> Protein histidine + D-Mannose 6-phosphate (R02630, EC 2.7.1.191). Catalysed by mannose PTS system EIIAB component: WQG_1730, WQG_19740; mannose PTS system EIIC component: WQG_1740, WQG_19730; mannose PTS system EIID component: WQG_1750, WQG_19720.
  D-Fructose <=> D-Fructose 1-phosphate. Protein N(pi)-phospho-L-histidine + D-Fructose <=> Protein histidine + D-Fructose 1-phosphate (R03232, EC 2.7.1.202). Catalysed by fructose PTS system EIIBC or EIIC component: WQG_5350.
  alpha-D-Glucose 6-phosphate <=> alpha-D-Glucose. Protein N(pi)-phospho-L-histidine + D-Glucose <=> Protein histidine + alpha-D-Glucose 6-phosphate (R02738, EC 2.7.1.199). Catalysed by sugar PTS system EIIA component: WQG_19510; glucose PTS system EIICB or EIICBA component: WQG_620.
  CTP <=> CMP. CTP + H2O <=> CMP + Diphosphate (R00515, EC 3.6.1.9). Catalysed by nucleoside triphosphate diphosphatase: WQG_12780.
  CMP <=> Cytosine. CMP + H2O <=> Cytosine + D-Ribose 5-phosphate (R00510, EC 3.2.2.10). Catalysed by pyrimidine/purine-5'-nucleotide nucleosidase: WQG_19450.
  CMP <=> Cytidine. CMP + H2O <=> Cytidine + Orthophosphate (R00511, EC 3.1.3.5, 3.1.3.-). Catalysed by 5'/3'-nucleotidase: WQG_20550; pyrimidine 5'-nucleotidase: WQG_15390; 5'-nucleotidase / UDP-sugar diphosphatase: WQG_12520.
  Cytidine <=> Uridine. Cytidine + H2O <=> Uridine + Ammonia (R01878, EC 3.5.4.5). Catalysed by cytidine deaminase: WQG_2020.
  Uridine <=> Uracil. Uridine + H2O <=> Uracil + D-Ribose (R01080, EC 3.2.2.3). Catalysed by inosine/uridine nucleosidase: WQG_19990.
  CMP <=> Cytidine. ATP + Cytidine <=> ADP + CMP (R00513, EC 2.7.1.48). Catalysed by uridine kinase: WQG_12190.
  CMP <=> Cytidine. UTP + Cytidine <=> UDP + CMP (R00516). Catalysed by uridine kinase: WQG_12190.
  CMP <=> Cytidine. GTP + Cytidine <=> GDP + CMP (R00517, EC 2.7.1.48). Catalysed by uridine kinase: WQG_12190.
  CMP <=> Cytidine. dATP + Cytidine <=> dADP + CMP (R01548). Catalysed by uridine kinase: WQG_12190.
  CMP <=> Cytidine. dGTP + Cytidine <=> dGDP + CMP (R02091). Catalysed by uridine kinase: WQG_12190.
  CMP <=> Cytidine. dCTP + Cytidine <=> dCDP + CMP (R02371). Catalysed by uridine kinase: WQG_12190.
  CMP <=> Cytidine. dUTP + Cytidine <=> dUDP + CMP (R02372). Catalysed by uridine kinase: WQG_12190.
  CDP <=> CMP. ATP + CMP <=> ADP + CDP (R00512, EC 2.7.4.25). Catalysed by CMP/dCMP kinase: WQG_11290.
  dCTP <=> dUTP. dCTP + H2O <=> dUTP + Ammonia (R02325, EC 3.5.4.13). Catalysed by dCTP deaminase: WQG_12180.
  dUDP <=> dUMP. ATP + dUMP <=> ADP + dUDP (R02098, EC 2.7.4.9). Catalysed by dTMP kinase: WQG_2670.
  dUTP <=> UTP. UTP + Formate <=> dUTP + CO2 + H2O (R11635, EC 1.1.98.6). Catalysed by ribonucleoside-triphosphate reductase (formate): WQG_9650.
  CTP <=> dCTP. CTP + Formate <=> dCTP + CO2 + H2O (R11636, EC 1.1.98.6). Catalysed by ribonucleoside-triphosphate reductase (formate): WQG_9650.
  Glutaconyl-1-CoA <=> Crotonoyl-CoA. Glutaconyl-1-CoA <=> Crotonoyl-CoA + CO2 (R03028, EC 1.3.8.6, 7.2.4.5). Catalysed by carboxybiotin decarboxylase: WQG_15840.
  L-Serine <=> D-Serine (R00589, EC 5.1.1.10). Catalysed by amino-acid racemase: WQG_5340.
  L-Serine <=> Dehydroalanine. L-Serine <=> Dehydroalanine + H2O (R00590, EC 4.3.1.17). Catalysed by L-serine dehydratase: WQG_13200.
  L-Serine <=> 5,10-Methylenetetrahydromethanopterin. L-Serine + 5,6,7,8-Tetrahydromethanopterin <=> 5,10-Methylenetetrahydromethanopterin + Glycine + H2O (R09099, EC 2.1.2.1). Catalysed by glycine hydroxymethyltransferase: WQG_12410.
  Chitobiose <=> N-Acetyl-D-glucosamine. Chitobiose + H2O <=> 2 N-Acetyl-D-glucosamine (R00022, EC 3.2.1.52). Catalysed by beta-N-acetylhexosaminidase: WQG_8370.
  Uroporphyrinogen I <=> Coproporphyrinogen I. Uroporphyrinogen I <=> Coproporphyrinogen I + 4 CO2 (R04972, EC 4.1.1.37). Catalysed by uroporphyrinogen decarboxylase: WQG_16370.
  Hydroxyproline <=> L-1-Pyrroline-3-hydroxy-5-carboxylate. Hydroxyproline + NAD+ <=> L-1-Pyrroline-3-hydroxy-5-carboxylate + NADH + H+ (R03291, EC 1.5.1.2). Catalysed by pyrroline-5-carboxylate reductase: WQG_12130.
  Hydroxyproline <=> L-1-Pyrroline-3-hydroxy-5-carboxylate. Hydroxyproline + NADP+ <=> L-1-Pyrroline-3-hydroxy-5-carboxylate + NADPH + H+ (R03293, EC 1.5.1.2). Catalysed by pyrroline-5-carboxylate reductase: WQG_12130.
  UMP <=> UTP. UTP + H2O <=> UMP + Diphosphate (R00662, EC 3.6.1.9). Catalysed by nucleoside triphosphate diphosphatase: WQG_12780.
  UMP <=> Uridine. UMP + H2O <=> Uridine + Orthophosphate (R00963, EC 3.1.3.5, 3.1.3.-). Catalysed by 5'/3'-nucleotidase: WQG_20550; pyrimidine 5'-nucleotidase: WQG_15390; 5'-nucleotidase / UDP-sugar diphosphatase: WQG_12520.
  UMP <=> Uracil. UMP + Diphosphate <=> Uracil + 5-Phospho-alpha-D-ribose 1-diphosphate (R00966, EC 2.4.2.9). Catalysed by uracil phosphoribosyltransferase: WQG_15160.
  UMP <=> Uridine. UTP + Uridine <=> UDP + UMP (R00967). Catalysed by uridine kinase: WQG_12190.
  UMP <=> Uridine. GTP + Uridine <=> GDP + UMP (R00968, EC 2.7.1.48). Catalysed by uridine kinase: WQG_12190.
  UMP <=> Uridine. ITP + Uridine <=> IDP + UMP (R00970). Catalysed by uridine kinase: WQG_12190.
  UMP <=> Uridine. dGTP + Uridine <=> dGDP + UMP (R01880). Catalysed by uridine kinase: WQG_12190.
  UMP <=> Uridine. dTTP + Uridine <=> dTDP + UMP (R02097). Catalysed by uridine kinase: WQG_12190.
  UMP <=> Uridine. dCTP + Uridine <=> dCDP + UMP (R02327). Catalysed by uridine kinase: WQG_12190.
  UMP <=> Uridine. dUTP + Uridine <=> dUDP + UMP (R02332). Catalysed by uridine kinase: WQG_12190.
  UMP <=> Uracil. UMP + H2O <=> Uracil + D-Ribose 5-phosphate (R12955, EC 3.2.2.10). Catalysed by pyrimidine/purine-5'-nucleotide nucleosidase: WQG_19450.
  Riboflavin <=> FMN. FMN + H2O <=> Riboflavin + Orthophosphate (R00548, EC 3.1.3.2). Catalysed by acid phosphatase (class B): WQG_3380.
  Thiamin diphosphate <=> Thiamin monophosphate. Thiamin diphosphate + H2O <=> Thiamin monophosphate + Orthophosphate (R00615, EC 3.6.1.-). Catalysed by ribosome biogenesis GTPase / thiamine phosphate phosphatase: WQG_15250.
  Thiamin diphosphate <=> Thiamin triphosphate. Thiamin diphosphate + ADP <=> Thiamin triphosphate + AMP (R11319, EC 2.7.4.3). Catalysed by adenylate kinase: WQG_6200.
  Inositol 1-phosphate <=> myo-Inositol. Inositol 1-phosphate + H2O <=> myo-Inositol + Orthophosphate (R01185, EC 3.1.3.25). Catalysed by myo-inositol-1(or 4)-monophosphatase: WQG_7150.
  myo-Inositol <=> 2,4,6/3,5-Pentahydroxycyclohexanone. myo-Inositol + NAD+ <=> 2,4,6/3,5-Pentahydroxycyclohexanone + NADH + H+ (R01183, EC 1.1.1.18). Catalysed by myo-inositol 2-dehydrogenase / D-chiro-inositol 1-dehydrogenase: WQG_22450.
  2,4,6/3,5-Pentahydroxycyclohexanone <=> 3D-3,5/4-Trihydroxycyclohexane-1,2-dione. 2,4,6/3,5-Pentahydroxycyclohexanone <=> 3D-3,5/4-Trihydroxycyclohexane-1,2-dione + H2O (R02782, EC 4.2.1.44). Catalysed by inosose dehydratase: WQG_22460.
  3D-3,5/4-Trihydroxycyclohexane-1,2-dione <=> 5-Deoxy-D-glucuronate. 3D-3,5/4-Trihydroxycyclohexane-1,2-dione + H2O <=> 5-Deoxy-D-glucuronate (R08603, EC 3.7.1.22). Catalysed by 3D-(3,5/4)-trihydroxycyclohexane-1,2-dione acylhydrolase (decyclizing): WQG_22470.
  5-Deoxy-D-glucuronate <=> 2-Deoxy-5-keto-D-gluconic acid (R08503, EC 5.3.1.30). Catalysed by 5-deoxy-glucuronate isomerase: WQG_22380.
  2-Polyprenyl-6-methoxyphenol <=> 2-Polyprenyl-6-methoxy-1,4-benzoquinone. 2-Polyprenyl-6-methoxyphenol + Oxygen <=> 2-Polyprenyl-6-methoxy-1,4-benzoquinone + H2O (R08773, EC 1.14.13.-). Catalysed by 2-octaprenyl-6-methoxyphenol hydroxylase: WQG_13640.
  2-Polyprenyl-6-methoxy-1,4-benzoquinone <=> 2-Polyprenyl-3-methyl-6-methoxy-1,4-benzoquinone. 2-Polyprenyl-6-methoxy-1,4-benzoquinone + S-Adenosyl-L-methionine <=> 2-Polyprenyl-3-methyl-6-methoxy-1,4-benzoquinone + S-Adenosyl-L-homocysteine (R08774). Catalysed by demethylmenaquinone methyltransferase / 2-methoxy-6-polyprenyl-1,4-benzoquinol methylase: WQG_21150.
  2-Polyprenyl-3-methyl-6-methoxy-1,4-benzoquinone <=> 2-Polyprenyl-3-methyl-5-hydroxy-6-methoxy-1,4-benzoquinone. 2-Polyprenyl-3-methyl-6-methoxy-1,4-benzoquinone + Reduced acceptor + Oxygen <=> 2-Polyprenyl-3-methyl-5-hydroxy-6-methoxy-1,4-benzoquinone + Acceptor + H2O (R08775, EC 1.14.13.-). Catalysed by 3-demethoxyubiquinol 3-hydroxylase: WQG_2090.
  Links Ubiquinol and Ubiquinone. 2 Ubiquinol + Oxygen + 4 H+ <=> 2 Ubiquinone + 2 H2O + 4 H+ (R11325, EC 7.1.1.7). Catalysed by cytochrome bd ubiquinol oxidase subunit I: WQG_8450; cytochrome bd ubiquinol oxidase subunit II: WQG_8460.
  meso-2,6-Diaminoheptanedioate <=> UDP-N-acetylmuramoyl-L-alanyl-gamma-D-glutamyl-meso-2,6-diaminopimelate. ATP + UDP-N-acetylmuramoyl-L-alanyl-D-glutamate + meso-2,6-Diaminoheptanedioate <=> ADP + Orthophosphate + UDP-N-acetylmuramoyl-L-alanyl-gamma-D-glutamyl-meso-2,6-diaminopimelate (R02788, EC 6.3.2.13). Catalysed by UDP-N-acetylmuramoyl-L-alanyl-D-glutamate--2,6-diaminopimelate ligase: WQG_5470.
  UDP-N-acetylmuramoyl-L-alanyl-gamma-D-glutamyl-meso-2,6-diaminopimelate <=> UDP-N-acetylmuramoyl-L-alanyl-D-glutamyl-6-carboxy-L-lysyl-D-alanyl-D-alanine. ATP + UDP-N-acetylmuramoyl-L-alanyl-gamma-D-glutamyl-meso-2,6-diaminopimelate + D-Alanyl-D-alanine <=> ADP + Orthophosphate + UDP-N-acetylmuramoyl-L-alanyl-D-glutamyl-6-carboxy-L-lysyl-D-alanyl-D-alanine (R04617, EC 6.3.2.10). Catalysed by UDP-N-acetylmuramoyl-tripeptide--D-alanyl-D-alanine ligase: WQG_5480.
  UDP-N-acetylmuramoyl-L-alanyl-D-glutamyl-6-carboxy-L-lysyl-D-alanyl-D-alanine <=> Undecaprenyl-diphospho-N-acetylmuramoyl-L-alanyl-D-glutamyl-meso-2,6-diaminopimeloyl-D-alanyl-D-alanine. UDP-N-acetylmuramoyl-L-alanyl-D-glutamyl-6-carboxy-L-lysyl-D-alanyl-D-alanine + di-trans,poly-cis-Undecaprenyl phosphate <=> UMP + Undecaprenyl-diphospho-N-acetylmuramoyl-L-alanyl-D-glutamyl-meso-2,6-diaminopimeloyl-D-alanyl-D-alanine (R05630, EC 2.7.8.13). Catalysed by phospho-N-acetylmuramoyl-pentapeptide-transferase: WQG_5490.
  Undecaprenyl-diphospho-N-acetylmuramoyl-L-alanyl-D-glutamyl-meso-2,6-diaminopimeloyl-D-alanyl-D-alanine <=> Undecaprenyl-diphospho-N-acetylmuramoyl-(N-acetylglucosamine)-L-alanyl-D-glutamyl-meso-2,6-diaminopimeloyl-D-alanyl-D-alanine. Undecaprenyl-diphospho-N-acetylmuramoyl-L-alanyl-D-glutamyl-meso-2,6-diaminopimeloyl-D-alanyl-D-alanine + UDP-N-acetyl-alpha-D-glucosamine <=> Undecaprenyl-diphospho-N-acetylmuramoyl-(N-acetylglucosamine)-L-alanyl-D-glutamyl-meso-2,6-diaminopimeloyl-D-alanyl-D-alanine + UDP (R05032, EC 2.4.1.227). Catalysed by UDP-N-acetylglucosamine--N-acetylmuramyl-(pentapeptide) pyrophosphoryl-undecaprenol N-acetylglucosamine transferase: WQG_5550.
  UDP-glucose <=> D-Glucose 1-phosphate. UDP-glucose + H2O <=> UMP + D-Glucose 1-phosphate (R00287, EC 3.6.1.9). Catalysed by nucleoside triphosphate diphosphatase: WQG_12780.
  Sucrose <=> D-Glucose + D-Fructose. Sucrose + H2O <=> D-Fructose + D-Glucose (R00801, EC 3.2.1.26). Catalysed by beta-fructofuranosidase: WQG_19370.
  alpha,alpha'-Trehalose 6-phosphate <=> D-Glucose. H2O + alpha,alpha'-Trehalose 6-phosphate <=> D-Glucose + D-Glucose 6-phosphate (R00837, EC 3.2.1.93). Catalysed by trehalose-6-phosphate hydrolase: WQG_18190.
  3-Dehydro-L-gulonate <=> (4R,5S)-4,5,6-Trihydroxy-2,3-dioxohexanoate. 3-Dehydro-L-gulonate + NAD+ <=> (4R,5S)-4,5,6-Trihydroxy-2,3-dioxohexanoate + NADH + H+ (R02637, EC 1.1.1.130). Catalysed by 3-dehydro-L-gulonate 2-dehydrogenase: WQG_22320.
  3-Dehydro-L-gulonate <=> (4R,5S)-4,5,6-Trihydroxy-2,3-dioxohexanoate. 3-Dehydro-L-gulonate + NADP+ <=> (4R,5S)-4,5,6-Trihydroxy-2,3-dioxohexanoate + NADPH + H+ (R02639, EC 1.1.1.130). Catalysed by 3-dehydro-L-gulonate 2-dehydrogenase: WQG_22320.
  3-Dehydro-L-gulonate <=> 3-Dehydro-L-gulonate 6-phosphate. 3-Dehydro-L-gulonate + ATP <=> 3-Dehydro-L-gulonate 6-phosphate + ADP (R07127, EC 2.7.1.53). Catalysed by L-xylulokinase: WQG_22370.
  L-Xylulose <=> L-Xylulose 5-phosphate. ATP + L-Xylulose <=> ADP + L-Xylulose 5-phosphate (R01901, EC 2.7.1.53). Catalysed by L-xylulokinase: WQG_22370.
  O-Succinyl-L-homoserine <=> 2-Oxobutanoate. O-Succinyl-L-homoserine + H2O <=> 2-Oxobutanoate + Succinate + Ammonia (R00999, EC 2.5.1.48). Catalysed by cystathionine gamma-synthase: WQG_12590.
  O-Succinyl-L-homoserine <=> L-Homocysteine. O-Succinyl-L-homoserine + Hydrogen sulfide <=> L-Homocysteine + Succinate (R01288, EC 2.5.1.48). Catalysed by cystathionine gamma-synthase: WQG_12590.
  3-Hydroxyanthranilate <=> Cinnavalininate. 2 3-Hydroxyanthranilate + 4 Oxygen <=> Cinnavalininate + 2 Superoxide + 2 Hydrogen peroxide + 2 H+ (R02670, EC 1.11.1.21). Catalysed by catalase-peroxidase: WQG_18730.
  Nicotinate D-ribonucleotide <=> Deamino-NAD+. Deamino-NAD+ + H2O <=> AMP + Nicotinate D-ribonucleotide (R03004, EC 3.6.1.9). Catalysed by nucleoside triphosphate diphosphatase: WQG_12780.
  Nicotinate D-ribonucleotide <=> Nicotinate D-ribonucleoside. Nicotinate D-ribonucleotide + H2O <=> Nicotinate D-ribonucleoside + Orthophosphate (R03346, EC 3.1.3.5). Catalysed by 5'/3'-nucleotidase: WQG_20550; 5'-nucleotidase / UDP-sugar diphosphatase: WQG_12520.
  Nicotinate D-ribonucleoside <=> Nicotinate. Nicotinate D-ribonucleoside + Orthophosphate <=> Nicotinate + alpha-D-Ribose 1-phosphate + H+ (R02295, EC 2.4.2.1). Catalysed by purine-nucleoside phosphorylase: WQG_19040.
  NAD+ <=> NADP+. ATP + NAD+ <=> ADP + NADP+ (R00104, EC 2.7.1.23). Catalysed by NAD+ kinase: WQG_8320.
  NAD+ <=> Nicotinamide. NAD+ + Histone N6-acetyl-L-lysine + H2O <=> Nicotinamide + Histone-L-lysine + O-Acetyl-ADP-ribose + H+ (R10633, EC 2.3.1.286). Catalysed by NAD-dependent protein deacetylase/lipoamidase: WQG_13760.
  NAD+ <=> Nicotinamide. NAD+ + Protein N6-acetyl-L-lysine + H2O <=> Nicotinamide + Protein lysine + O-Acetyl-ADP-ribose + H+ (R10634, EC 2.3.1.286). Catalysed by NAD-dependent protein deacetylase/lipoamidase: WQG_13760.
  NAD+ <=> NADP+. NADPH + NAD+ + H+ <=> NADP+ + NADH + H+ (R13176, EC 7.1.1.1). Catalysed by proton-translocating NAD(P)+ transhydrogenase subunit alpha: WQG_14520; proton-translocating NAD(P)+ transhydrogenase subunit beta: WQG_14530.
  dGDP <=> dGTP. dGTP + Pyruvate <=> dGDP + Phosphoenolpyruvate (R01858, EC 2.7.1.40). Catalysed by pyruvate kinase: WQG_15220.
  dGDP <=> dGMP. ATP + dGMP <=> ADP + dGDP (R02090, EC 2.7.4.8). Catalysed by guanylate kinase: WQG_8040.
  dCDP <=> dCMP. ATP + dCMP <=> ADP + dCDP (R01665, EC 2.7.4.25). Catalysed by CMP/dCMP kinase: WQG_11290.
  L-Alanine <=> Pyruvate. L-Alanine + NAD+ + H2O <=> Pyruvate + Ammonia + NADH + H+ (R00396, EC 1.4.1.1). Catalysed by alanine dehydrogenase: WQG_4480.
  L-Alanine <=> D-Alanine (R00401, EC 5.1.1.1). Catalysed by alanine racemase: WQG_8810.
  Formate <=> CO2. Formate + NAD+ <=> H+ + CO2 + NADH (R00519, EC 1.17.1.9). Catalysed by formate dehydrogenase major subunit: WQG_10510, WQG_10520; formate dehydrogenase iron-sulfur subunit: WQG_10500; formate dehydrogenase subunit gamma: WQG_10490.
  L-Arginine <=> D-Arginine (R00567, EC 5.1.1.10). Catalysed by amino-acid racemase: WQG_5340.
  Indole <=> L-Tryptophan. L-Serine + Indole <=> L-Tryptophan + H2O (R00674, EC 4.2.1.20). Catalysed by tryptophan synthase alpha chain: WQG_9060; tryptophan synthase beta chain: WQG_9050.
  Pyridoxal phosphate <=> Pyridoxamine phosphate. Pyridoxamine phosphate + H2O + Oxygen <=> Pyridoxal phosphate + Ammonia + Hydrogen peroxide (R00277, EC 1.4.3.5). Catalysed by pyridoxamine 5'-phosphate oxidase: WQG_21630.
  Pyridoxamine phosphate <=> Pyridoxamine. ATP + Pyridoxamine <=> ADP + Pyridoxamine phosphate (R02493, EC 2.7.1.35). Catalysed by pyridoxine kinase: WQG_21230.
  D-Gluconic acid <=> 6-Phospho-D-gluconate. ATP + D-Gluconic acid <=> ADP + 6-Phospho-D-gluconate (R01737, EC 2.7.1.12). Catalysed by gluconokinase: WQG_1790.
  O-Phospho-L-serine <=> L-Cysteine. O-Phospho-L-serine + Hydrogen sulfide <=> L-Cysteine + Orthophosphate (R07274, EC 2.5.1.47). Catalysed by cysteine synthase: WQG_4160.
  Thymidine <=> dTMP. ATP + Thymidine <=> ADP + dTMP (R01567, EC 2.7.1.21). Catalysed by thymidine kinase: WQG_12640.
  dTTP <=> dTMP. dTTP + H2O <=> dTMP + Diphosphate (R11323, EC 3.6.1.9). Catalysed by nucleoside triphosphate diphosphatase: WQG_12780.
  dTMP <=> Thymine. dTMP + H2O <=> Thymine + 2-Deoxy-D-ribose 1-phosphate (R12956, EC 3.2.2.10). Catalysed by pyrimidine/purine-5'-nucleotide nucleosidase: WQG_19450.
  Thymidine <=> dTMP. dTMP + H2O <=> Thymidine + Orthophosphate (R01569, EC 3.1.3.5, 3.1.3.-). Catalysed by 5'/3'-nucleotidase: WQG_20550; pyrimidine 5'-nucleotidase: WQG_15390; 5'-nucleotidase / UDP-sugar diphosphatase: WQG_12520.
  7,8-Diaminononanoate <=> 8-Amino-7-(carboxyamino)nonanoate. 7,8-Diaminononanoate + CO2 <=> 8-Amino-7-(carboxyamino)nonanoate (R12933, EC 6.3.3.3). Catalysed by dethiobiotin synthetase: WQG_11220.
  3-Hydroxypimeloyl-CoA <=> 3-Oxopimeloyl-CoA. 3-Hydroxypimeloyl-CoA + NAD+ <=> 3-Oxopimeloyl-CoA + NADH + H+ (R05305, EC 1.1.1.35). Catalysed by 3-hydroxyacyl-CoA dehydrogenase / enoyl-CoA hydratase / 3-hydroxybutyryl-CoA epimerase: WQG_9520.
  3-Oxopimeloyl-CoA <=> Glutaryl-CoA. 3-Oxopimeloyl-CoA + CoA <=> Glutaryl-CoA + Acetyl-CoA (R05586, EC 2.3.1.16). Catalysed by acetyl-CoA acyltransferase: WQG_9510.
  Biotin <=> Biotinyl-5'-AMP. ATP + Biotin <=> Diphosphate + Biotinyl-5'-AMP (R01074, EC 6.3.4.15). Catalysed by BirA family transcriptional regulator, biotin operon repressor / biotin---[acetyl-CoA-carboxylase] ligase: WQG_2580.
  Biotinyl-5'-AMP <=> Holo-[carboxylase]. Biotinyl-5'-AMP + Apo-[carboxylase] <=> AMP + Holo-[carboxylase] (R05145, EC 6.3.4.15). Catalysed by BirA family transcriptional regulator, biotin operon repressor / biotin---[acetyl-CoA-carboxylase] ligase: WQG_2580.
  HCO3- <=> CO2. HCO3- + H+ <=> CO2 + H2O (R10092, EC 4.2.1.1). Catalysed by carbonic anhydrase: WQG_9780.
  Starch <=> Dextrin. Starch <=> Dextrin + Maltose (R02112, EC 3.2.1.1). Catalysed by alpha-amylase: WQG_5280.
